Citric acid cycle in Lactobacillus fermentum IFO 3956
Subsystem of AGORA 1.03 Lactobacillus fermentum IFO 3956, a genome-scale metabolic model of Lactobacillus fermentum IFO 3956. It holds 4 reactions and 3 genes.

reaction | equation | compartment | EC | gene rule | PMID
fumarate reductase | 2-Demethylmenaquinol 8 + Fumarate → 2-Demethylmenaquinone 8 + Succinate | cytosol | 1.3.99.1 | 334390.12.peg.1147 | -
fumarate reductase | Fumarate + Ubiquinol-8 → Ubiquinone-8 + Succinate | cytosol | - | - | -
Isocitrate Dehydrogenase (NADP) | Isocitrate + NADP+ → 2-Oxoglutarate + CO2 + NADPH | cytosol | - | 334390.12.peg.1086 | -
phosphoenolpyruvate carboxykinase | ATP + Oxaloacetate ⇌ ADP + CO2 + Phosphoenolpyruvate | cytosol | - | 334390.12.peg.1052 | -

Genes: 334390.12.peg.1147, 334390.12.peg.1086, 334390.12.peg.1052